Biosynthesis of secondary metabolites - Natrarchaeobaculum sulfurireducens AArc1 (part 2 of 2)
KEGG pathway nan01110
Organism: Natrarchaeobaculum sulfurireducens AArc1 (Prokaryotes > Archaea > Methanobacteriota > Natrarchaeobaculum)
Projected from a reference pathway through KEGG orthologs, so not all of it need apply to this organism.

Further reactions
- Acetyl-CoA <=> Malonyl-CoA. ATP + Acetyl-CoA + HCO3- <=> ADP + Orthophosphate + Malonyl-CoA (R00742, EC 6.4.1.2). Catalysed by acetyl-CoA/propionyl-CoA/long-chain acyl-CoA carboxylase, biotin carboxylase, biotin carboxyl carrier protein: AArc1_2311; acetyl-CoA/propionyl-CoA carboxylase carboxyl transferase subunit: AArc1_2313; acetyl-CoA/propionyl-CoA carboxylase, PccX subunit: AArc1_2312.
- Acetaldehyde <=> Acetate. Acetaldehyde + NAD+ + H2O <=> Acetate + NADH + H+ (R00710, EC 1.2.1.3). Catalysed by aldehyde dehydrogenase (NAD+): AArc1_2485.
- Acetate <=> Acetyl-CoA. ATP + Acetate + CoA <=> AMP + Diphosphate + Acetyl-CoA (R00235, EC 6.2.1.1). Catalysed by acetyl-CoA synthetase: AArc1_0660, AArc1_2032, AArc1_2034, AArc1_2629, AArc1_2761.
- Propanoyl-CoA + Acetyl-CoA <=> 2-Methylacetoacetyl-CoA. Propanoyl-CoA + Acetyl-CoA <=> CoA + 2-Methylacetoacetyl-CoA (R00927, EC 2.3.1.16). Catalysed by acetyl-CoA acyltransferase: AArc1_0972, AArc1_3254, AArc1_5058.
- Malonyl-CoA <=> Dodecanoyl-[acyl-carrier protein]. Malonyl-CoA + Acetyl-CoA <=> Dodecanoyl-[acyl-carrier protein] (R11671). Catalysed by 3-oxoacyl-[acyl-carrier protein] reductase: AArc1_0980, AArc1_1497, AArc1_2599, AArc1_2749, AArc1_5104.
- L-Aspartate <=> Oxaloacetate. L-Aspartate + 2-Oxoglutarate <=> Oxaloacetate + L-Glutamate (R00355, EC 2.6.1.1). Catalysed by aspartate aminotransferase: AArc1_1627, AArc1_2579, AArc1_3125.
- Oxaloacetate <=> Phosphoenolpyruvate. ATP + Oxaloacetate <=> ADP + Phosphoenolpyruvate + CO2 (R00341, EC 4.1.1.49). Catalysed by phosphoenolpyruvate carboxykinase (ATP): AArc1_1850.
- Glycerone phosphate <=> sn-Glycerol 1-phosphate. sn-Glycerol 1-phosphate + NAD+ <=> Glycerone phosphate + NADH + H+ (R05679, EC 1.1.1.261). Catalysed by glycerol-1-phosphate dehydrogenase [NAD(P)+]: AArc1_2111.
- sn-Glycerol 1-phosphate <=> 3-(O-Geranylgeranyl)-sn-glycerol 1-phosphate. Geranylgeranyl diphosphate + sn-Glycerol 1-phosphate <=> Diphosphate + 3-(O-Geranylgeranyl)-sn-glycerol 1-phosphate (R04158, EC 2.5.1.41). Catalysed by phosphoglycerol geranylgeranyltransferase: AArc1_0548, AArc1_2828.
- 3-(O-Geranylgeranyl)-sn-glycerol 1-phosphate <=> 2,3-Bis-(O-geranylgeranyl)-sn-glycerol 1-phosphate. Geranylgeranyl diphosphate + 3-(O-Geranylgeranyl)-sn-glycerol 1-phosphate <=> Diphosphate + 2,3-Bis-(O-geranylgeranyl)-sn-glycerol 1-phosphate (R04520, EC 2.5.1.42). Catalysed by geranylgeranylglycerol-phosphate geranylgeranyltransferase: AArc1_2159.
- 2,3-Bis-(O-geranylgeranyl)-sn-glycerol 1-phosphate <=> CDP-2,3-bis-(O-geranylgeranyl)-sn-glycerol. CTP + 2,3-Bis-(O-geranylgeranyl)-sn-glycerol 1-phosphate <=> Diphosphate + CDP-2,3-bis-(O-geranylgeranyl)-sn-glycerol (R08966, EC 2.7.7.67). Catalysed by CDP-2,3-bis-(O-geranylgeranyl)-sn-glycerol synthase: AArc1_0823.
- CDP-2,3-bis-(O-geranylgeranyl)-sn-glycerol <=> 2,3-Bis-(O-geranylgeranyl)-sn-glycero-1-phospho-L-serine. CDP-2,3-bis-(O-geranylgeranyl)-sn-glycerol + L-Serine <=> CMP + 2,3-Bis-(O-geranylgeranyl)-sn-glycero-1-phospho-L-serine (R10255, EC 2.7.8.38). Catalysed by archaetidylserine synthase: AArc1_2494.
- 2,3-Bis-(O-geranylgeranyl)-sn-glycerol 1-phosphate <=> 2,3-Bis-(O-phytanyl)-sn-glycerol 1-phosphate. 2,3-Bis-(O-phytanyl)-sn-glycerol 1-phosphate + 8 NAD+ <=> 2,3-Bis-(O-geranylgeranyl)-sn-glycerol 1-phosphate + 8 NADH + 8 H+ (R10325, EC 1.3.1.101). Catalysed by digeranylgeranylglycerophospholipid reductase: AArc1_0731, AArc1_2601, AArc1_3025.
- 2,3-Bis-(O-geranylgeranyl)-sn-glycerol 1-phosphate <=> 2,3-Bis-(O-phytanyl)-sn-glycerol 1-phosphate. 2,3-Bis-(O-phytanyl)-sn-glycerol 1-phosphate + 8 NADP+ <=> 2,3-Bis-(O-geranylgeranyl)-sn-glycerol 1-phosphate + 8 NADPH + 8 H+ (R10326, EC 1.3.1.101). Catalysed by digeranylgeranylglycerophospholipid reductase: AArc1_0731, AArc1_2601, AArc1_3025.
- 2,3-Bis-(O-geranylgeranyl)-sn-glycerol 1-phosphate <=> 2,3-Bis-(O-phytanyl)-sn-glycerol 1-phosphate. 2,3-Bis-(O-phytanyl)-sn-glycerol 1-phosphate + Acceptor <=> 2,3-Bis-(O-geranylgeranyl)-sn-glycerol 1-phosphate + Reduced acceptor (R10331, EC 1.3.7.11). Catalysed by digeranylgeranylglycerophospholipid reductase: AArc1_0731, AArc1_2601, AArc1_3025.
- Glycerone phosphate <=> sn-Glycerol 1-phosphate. sn-Glycerol 1-phosphate + NADP+ <=> Glycerone phosphate + NADPH + H+ (R05680, EC 1.1.1.261). Catalysed by glycerol-1-phosphate dehydrogenase [NAD(P)+]: AArc1_2111.
- Pyruvate <=> Phosphoenolpyruvate. ATP + Pyruvate + H2O <=> AMP + Phosphoenolpyruvate + Orthophosphate (R00199, EC 2.7.9.2). Catalysed by pyruvate, water dikinase: AArc1_2779.
- Pyruvate <=> Phosphoenolpyruvate. ATP + Pyruvate <=> ADP + Phosphoenolpyruvate (R00200, EC 2.7.1.40). Catalysed by pyruvate kinase: AArc1_2787.
- Pyruvate <=> Acetyl-CoA. Pyruvate + CoA + NAD+ <=> Acetyl-CoA + CO2 + NADH + H+ (R00209, EC 1.2.1.104). Catalysed by pyruvate dehydrogenase E1 component subunit alpha: AArc1_0967, AArc1_3384; pyruvate dehydrogenase E1 component subunit beta: AArc1_3383; dihydrolipoyl dehydrogenase: AArc1_3381; pyruvate dehydrogenase E2 component (dihydrolipoyllysine-residue acetyltransferase): AArc1_3382.
- Pyruvate <=> Acetyl-CoA. 2 Reduced ferredoxin + Acetyl-CoA + CO2 + 2 H+ <=> 2 Oxidized ferredoxin + Pyruvate + CoA (R01196, EC 1.2.7.1, 1.2.7.11). Catalysed by pyruvate ferredoxin oxidoreductase alpha subunit: AArc1_2071; pyruvate ferredoxin oxidoreductase beta subunit: AArc1_2070; 2-oxoglutarate/2-oxoacid ferredoxin oxidoreductase subunit alpha: AArc1_1639; 2-oxoglutarate/2-oxoacid ferredoxin oxidoreductase subunit beta: AArc1_1638.
- Sinapyl alcohol <=> Syringyl lignin (R03919, EC 1.11.1.21). Catalysed by catalase-peroxidase: AArc1_2205.
- Dopamine <=> 3,4-Dihydroxyphenylacetaldehyde. Dopamine + H2O + Oxygen <=> 3,4-Dihydroxyphenylacetaldehyde + Ammonia + Hydrogen peroxide (R04300, EC 1.4.3.4). Catalysed by monoamine oxidase: AArc1_2603.
- L-Tyrosine <=> 3-(4-Hydroxyphenyl)pyruvate. L-Tyrosine + 2-Oxoglutarate <=> 3-(4-Hydroxyphenyl)pyruvate + L-Glutamate (R00734, EC 2.6.1.1, 2.6.1.9). Catalysed by aspartate aminotransferase: AArc1_1627, AArc1_2579, AArc1_3125; histidinol-phosphate aminotransferase: AArc1_1441.
- L-Tyrosine <=> Tyramine. L-Tyrosine <=> Tyramine + CO2 (R00736, EC 4.1.1.25). Catalysed by tyrosine decarboxylase / aspartate 1-decarboxylase: AArc1_2780.
- Coniferyl alcohol <=> Guaiacyl lignin (R02596, EC 1.11.1.21). Catalysed by catalase-peroxidase: AArc1_2205.
- 4-Coumaryl alcohol <=> p-Hydroxyphenyl lignin (R04007, EC 1.11.1.21). Catalysed by catalase-peroxidase: AArc1_2205.
- Diacetyl <=> (S)-Acetoin. Diacetyl + NADH + H+ <=> (S)-Acetoin + NAD+ (R09078, EC 1.1.1.304). Catalysed by meso-butanediol dehydrogenase / (S,S)-butanediol dehydrogenase / diacetyl reductase: AArc1_1071.
- 2-Oxoglutarate <=> Succinyl-CoA. 2 Reduced ferredoxin + Succinyl-CoA + CO2 + 2 H+ <=> 2 Oxidized ferredoxin + 2-Oxoglutarate + CoA (R01197, EC 1.2.7.11, 1.2.7.3). Catalysed by 2-oxoglutarate/2-oxoacid ferredoxin oxidoreductase subunit alpha: AArc1_1639; 2-oxoglutarate/2-oxoacid ferredoxin oxidoreductase subunit beta: AArc1_1638.
- 2-Oxoglutarate <=> Succinyl-CoA. 2-Oxoglutarate + CoA + NAD+ <=> Succinyl-CoA + CO2 + NADH + H+ (R08549, EC 1.2.1.105). Catalysed by dihydrolipoyl dehydrogenase: AArc1_3381.
- L-Glutamate <=> L-Glutamyl 5-phosphate. ATP + L-Glutamate <=> ADP + L-Glutamyl 5-phosphate (R00239, EC 2.7.2.11). Catalysed by glutamate 5-kinase: AArc1_3047.
- L-Glutamate + L-Aspartate 4-semialdehyde <=> 2-Oxoglutarate + L-2,4-Diaminobutanoate (R06977, EC 2.6.1.76). Catalysed by diaminobutyrate-2-oxoglutarate transaminase: AArc1_0813.
- Uroporphyrinogen I <=> Coproporphyrinogen I. Uroporphyrinogen I <=> Coproporphyrinogen I + 4 CO2 (R04972, EC 4.1.1.37). Catalysed by uroporphyrinogen decarboxylase: AArc1_1111.
- Coproporphyrinogen III <=> Coproporphyrin III. Coproporphyrinogen III + 3 Oxygen <=> Coproporphyrin III + 3 Hydrogen peroxide (R04178, EC 1.3.3.15). Catalysed by protoporphyrinogen/coproporphyrinogen III oxidase: AArc1_1113.
- Protoporphyrin <=> Magnesium protoporphyrin. ATP + Protoporphyrin + Magnesium cation + H2O <=> ADP + Orthophosphate + Magnesium protoporphyrin + 2 H+ (R03877, EC 6.6.1.1). Catalysed by magnesium chelatase subunit D: AArc1_1894.
- Heme <=> Heme O. Heme + H2O + trans,trans-Farnesyl diphosphate <=> Heme O + Diphosphate (R07411, EC 2.5.1.141). Catalysed by heme o synthase: AArc1_2564.
- Heme O <=> Heme A. Heme O + H2O + 2 Acceptor <=> Heme A + 2 Reduced acceptor (R07412, EC 1.17.99.9). Catalysed by heme a synthase: AArc1_1482.
- 3-Phospho-D-glycerate <=> 3-Phospho-D-glyceroyl phosphate. ATP + 3-Phospho-D-glycerate <=> ADP + 3-Phospho-D-glyceroyl phosphate (R01512, EC 2.7.2.3). Catalysed by phosphoglycerate kinase: AArc1_1985, AArc1_2547.
- 3-Phospho-D-glycerate <=> 3-Phosphonooxypyruvate. 3-Phospho-D-glycerate + NAD+ <=> 3-Phosphonooxypyruvate + NADH + H+ (R01513, EC 1.1.1.95). Catalysed by D-3-phosphoglycerate dehydrogenase / 2-oxoglutarate reductase: AArc1_0379.
- L-Serine <=> Pyruvate. L-Serine <=> Pyruvate + Ammonia (R00220, EC 4.3.1.19). Catalysed by threonine dehydratase: AArc1_0493, AArc1_0757.
- L-Serine <=> O-Phospho-L-serine. O-Phospho-L-serine + H2O <=> L-Serine + Orthophosphate (R00582, EC 3.1.3.3). Catalysed by phosphoserine phosphatase: AArc1_0349.
- L-Cystathionine <=> L-Cysteine. L-Cystathionine + H2O <=> L-Cysteine + Ammonia + 2-Oxobutanoate (R01001, EC 4.4.1.1). Catalysed by cystathionine gamma-lyase: AArc1_1018.
- 2-(2'-Methylthio)ethylmalic acid <=> 3-(2'-Methylthio)ethylmalic acid (R08620, EC 4.2.1.170). Catalysed by 3-isopropylmalate/(R)-2-methylmalate dehydratase large subunit: AArc1_2714.
- 2-Oxo-5-methylthiopentanoic acid <=> Homomethionine. 2-Oxo-5-methylthiopentanoic acid + L-Amino acid <=> Homomethionine + 2-Oxo acid (R08622, EC 2.6.1.-). Catalysed by branched-chain amino acid aminotransferase: AArc1_0810, AArc1_2795.
- L-Homocysteine <=> L-Methionine. 5-Methyltetrahydropteroyltri-L-glutamate + L-Homocysteine <=> Tetrahydropteroyltri-L-glutamate + L-Methionine (R04405, EC 2.1.1.14). Catalysed by 5-methyltetrahydropteroyltriglutamate--homocysteine methyltransferase: AArc1_1008, AArc1_1009.
- D-Glycerate <=> 2-Phospho-D-glycerate. D-Glycerate + ATP <=> 2-Phospho-D-glycerate + ADP (R08572, EC 2.7.1.165). Catalysed by glycerate 2-kinase: AArc1_0985.
- 2-Phospho-D-glycerate <=> Phosphoenolpyruvate. 2-Phospho-D-glycerate <=> Phosphoenolpyruvate + H2O (R00658, EC 4.2.1.11). Catalysed by enolase 1/2/3: AArc1_1616.
- 2-Phospho-D-glycerate <=> 3-Phospho-D-glycerate (R01518, EC 5.4.2.12). Catalysed by 2,3-bisphosphoglycerate-independent phosphoglycerate mutase: AArc1_3140.
- Ammonia <=> L-Glutamine. L-Glutamine + H2O <=> L-Glutamate + Ammonia (R00256, EC 3.5.1.2, 6.3.5.5). Catalysed by carbamoyl-phosphate synthase large subunit: AArc1_2089; carbamoyl-phosphate synthase small subunit: AArc1_2970; phosphoribosylformylglycinamidine synthase subunit PurQ / glutaminase: AArc1_3315.
- L-Proline <=> (S)-1-Pyrroline-5-carboxylate. L-Proline + NAD+ <=> (S)-1-Pyrroline-5-carboxylate + NADH + H+ (R01248, EC 1.5.1.2). Catalysed by pyrroline-5-carboxylate reductase: AArc1_3048.
- L-Proline <=> (S)-1-Pyrroline-5-carboxylate. L-Proline + NADP+ <=> (S)-1-Pyrroline-5-carboxylate + NADPH + H+ (R01251, EC 1.5.1.2). Catalysed by pyrroline-5-carboxylate reductase: AArc1_3048.
- L-Proline <=> (S)-1-Pyrroline-5-carboxylate. L-Proline + Quinone <=> (S)-1-Pyrroline-5-carboxylate + Hydroquinone (R01253, EC 1.5.5.2). Catalysed by proline dehydrogenase: AArc1_2486.
- ATP + Glycerol <=> ADP + sn-Glycerol 3-phosphate (R00847, EC 2.7.1.30). Catalysed by glycerol kinase: AArc1_0797.
- ADP <=> ATP. ATP + H2O <=> ADP + Orthophosphate (R00086, EC 3.6.1.15). Catalysed by nucleoside-triphosphatase: AArc1_0783.
- Links D-Glyceraldehyde and D-Glycerate. D-Glyceraldehyde + NAD+ + H2O <=> D-Glycerate + NADH + H+ (R01752, EC 1.2.1.3). Catalysed by aldehyde dehydrogenase (NAD+): AArc1_2485.
- Phosphatidylserine <=> Phosphatidylethanolamine. Phosphatidylserine <=> Phosphatidylethanolamine + CO2 (R02055, EC 4.1.1.65). Catalysed by phosphatidylserine decarboxylase: AArc1_1188.
- Phosphatidylethanolamine <=> Phosphatidyl-N-methylethanolamine. S-Adenosyl-L-methionine + Phosphatidylethanolamine <=> S-Adenosyl-L-homocysteine + Phosphatidyl-N-methylethanolamine (R02056, EC 2.1.1.17). Catalysed by phosphatidylethanolamine/phosphatidyl-N-methylethanolamine N-methyltransferase: AArc1_2504.
- Phosphatidyl-N-methylethanolamine <=> Phosphatidyl-N-dimethylethanolamine. S-Adenosyl-L-methionine + Phosphatidyl-N-methylethanolamine <=> S-Adenosyl-L-homocysteine + Phosphatidyl-N-dimethylethanolamine (R03424, EC 2.1.1.71). Catalysed by phosphatidylethanolamine/phosphatidyl-N-methylethanolamine N-methyltransferase: AArc1_2504.
- Phosphatidyl-N-dimethylethanolamine <=> Phosphatidylcholine. S-Adenosyl-L-methionine + Phosphatidyl-N-dimethylethanolamine <=> S-Adenosyl-L-homocysteine + Phosphatidylcholine (R01320, EC 2.1.1.71). Catalysed by phosphatidylethanolamine/phosphatidyl-N-methylethanolamine N-methyltransferase: AArc1_2504.
- ADP <=> ATP. ATP + NDP <=> ADP + Nucleoside triphosphate (R00331, EC 2.7.4.6). Catalysed by nucleoside-diphosphate kinase: AArc1_1171.
- L-Glutamate 5-semialdehyde <=> L-Glutamyl 5-phosphate. L-Glutamate 5-semialdehyde + Orthophosphate + NADP+ <=> L-Glutamyl 5-phosphate + NADPH + H+ (R03313, EC 1.2.1.41). Catalysed by glutamate-5-semialdehyde dehydrogenase: AArc1_3046.
- sn-Glycerol 3-phosphate <=> Glycerone phosphate. sn-Glycerol 3-phosphate + FAD <=> Glycerone phosphate + FADH2 (R00848, EC 1.1.5.3). Catalysed by glycerol-3-phosphate dehydrogenase: AArc1_0796; glycerol-3-phosphate dehydrogenase subunit B: AArc1_0795; glycerol-3-phosphate dehydrogenase subunit C: AArc1_0794.
- D-Fructose 1,6-bisphosphate <=> Glycerone phosphate + D-Glyceraldehyde 3-phosphate (R01068, EC 4.1.2.13). Catalysed by fructose-bisphosphate aldolase, class I: AArc1_2553; fructose-bisphosphate aldolase / 2-amino-3,7-dideoxy-D-threo-hept-6-ulosonate synthase: AArc1_2141.
- D-Glyceraldehyde 3-phosphate <=> Glycerone phosphate (R01015, EC 5.3.1.1). Catalysed by triosephosphate isomerase (TIM): AArc1_0708, AArc1_1436.
- D-Glyceraldehyde 3-phosphate <=> 3-Phospho-D-glyceroyl phosphate. D-Glyceraldehyde 3-phosphate + Orthophosphate + NAD+ <=> 3-Phospho-D-glyceroyl phosphate + NADH + H+ (R01061, EC 1.2.1.12, 1.2.1.59). Catalysed by glyceraldehyde 3-phosphate dehydrogenase (phosphorylating): AArc1_2548; glyceraldehyde-3-phosphate dehydrogenase (NAD(P)+) (phosphorylating): AArc1_3275.
- D-Glyceraldehyde 3-phosphate <=> 3-Phospho-D-glyceroyl phosphate. D-Glyceraldehyde 3-phosphate + Orthophosphate + NADP+ <=> 3-Phospho-D-glyceroyl phosphate + NADPH + H+ (R01063, EC 1.2.1.59). Catalysed by glyceraldehyde-3-phosphate dehydrogenase (NAD(P)+) (phosphorylating): AArc1_3275.
- D-Ribose 5-phosphate <=> 5-Phospho-alpha-D-ribose 1-diphosphate. ATP + D-Ribose 5-phosphate <=> AMP + 5-Phospho-alpha-D-ribose 1-diphosphate (R01049, EC 2.7.6.1). Catalysed by ribose-phosphate pyrophosphokinase: AArc1_0371.
- D-Ribose 5-phosphate <=> D-Ribulose 5-phosphate (R01056, EC 5.3.1.6). Catalysed by ribose 5-phosphate isomerase A: AArc1_0017.
- D-Fructose 6-phosphate <=> D-Fructose 1,6-bisphosphate. D-Fructose 1,6-bisphosphate + H2O <=> D-Fructose 6-phosphate + Orthophosphate (R00762, EC 3.1.3.11). Catalysed by fructose-1,6-bisphosphatase I: AArc1_2552.
- L-Aspartate 4-semialdehyde + 6-Deoxy-5-ketofructose 1-phosphate <=> 2-Amino-3,7-dideoxy-D-threo-hept-6-ulosonic acid. L-Aspartate 4-semialdehyde + 6-Deoxy-5-ketofructose 1-phosphate <=> 2-Amino-3,7-dideoxy-D-threo-hept-6-ulosonic acid + Hydroxypyruvaldehyde phosphate (R08568, EC 2.2.1.10). Catalysed by fructose-bisphosphate aldolase / 2-amino-3,7-dideoxy-D-threo-hept-6-ulosonate synthase: AArc1_2141.
- 2-Amino-3,7-dideoxy-D-threo-hept-6-ulosonic acid <=> 3-Dehydroquinate. 2-Amino-3,7-dideoxy-D-threo-hept-6-ulosonic acid + H2O + NAD+ <=> 3-Dehydroquinate + Ammonia + NADH + H+ (R08569, EC 1.4.1.24). Catalysed by 3-dehydroquinate synthase II: AArc1_2810.
- D-Fructose 6-phosphate <=> D-Fructose 1,6-bisphosphate. ADP + D-Fructose 6-phosphate <=> AMP + D-Fructose 1,6-bisphosphate (R05805, EC 2.7.1.146). Catalysed by ADP-dependent phosphofructokinase/glucokinase: AArc1_2551.
- 2-Oxoadipate <=> Glutaryl-CoA. 2-Oxoadipate + CoA + NAD+ <=> Glutaryl-CoA + CO2 + NADH + H+ (R01933, EC 1.2.1.-). Catalysed by dihydrolipoyl dehydrogenase: AArc1_3381.
- Glutaryl-CoA <=> Crotonoyl-CoA. Glutaryl-CoA + Electron-transferring flavoprotein <=> Crotonoyl-CoA + Reduced electron-transferring flavoprotein + CO2 (R02488, EC 1.3.8.6). Catalysed by glutaryl-CoA dehydrogenase: AArc1_0920.
- Indole <=> L-Tryptophan. L-Serine + Indole <=> L-Tryptophan + H2O (R00674, EC 4.2.1.20). Catalysed by tryptophan synthase alpha chain: AArc1_2142; tryptophan synthase beta chain: AArc1_2143.
- L-Arginine <=> Urea + L-Ornithine. L-Arginine + H2O <=> L-Ornithine + Urea (R00551, EC 3.5.3.1). Catalysed by arginase: AArc1_1328.
- L-Arginine <=> Agmatine. L-Arginine <=> Agmatine + CO2 (R00566, EC 4.1.1.19). Catalysed by arginine decarboxylase: AArc1_0471.
- Agmatine <=> Putrescine. Agmatine + H2O <=> Putrescine + Urea (R01157, EC 3.5.3.11). Catalysed by agmatinase: AArc1_0618.
- Propanoyl-CoA <=> (S)-Methylmalonyl-CoA. ATP + Propanoyl-CoA + HCO3- <=> ADP + Orthophosphate + (S)-Methylmalonyl-CoA (R01859, EC 6.4.1.3). Catalysed by acetyl-CoA/propionyl-CoA/long-chain acyl-CoA carboxylase, biotin carboxylase, biotin carboxyl carrier protein: AArc1_2311; acetyl-CoA/propionyl-CoA carboxylase carboxyl transferase subunit: AArc1_2313; acetyl-CoA/propionyl-CoA carboxylase, PccX subunit: AArc1_2312.
- Prephenate <=> 3-(4-Hydroxyphenyl)pyruvate. Prephenate + NAD+ <=> 3-(4-Hydroxyphenyl)pyruvate + CO2 + NADH + H+ (R01728, EC 1.3.1.12). Catalysed by prephenate dehydrogenase: AArc1_1910.
- Isocitrate <=> Oxalosuccinate. Isocitrate + NADP+ <=> Oxalosuccinate + NADPH + H+ (R01899, EC 1.1.1.42). Catalysed by isocitrate dehydrogenase: AArc1_3090.
- Oxalosuccinate <=> 2-Oxoglutarate. Oxalosuccinate <=> 2-Oxoglutarate + CO2 (R00268, EC 1.1.1.42). Catalysed by isocitrate dehydrogenase: AArc1_3090.
- (S)-Malate <=> Fumarate. (S)-Malate <=> Fumarate + H2O (R01082, EC 4.2.1.2). Catalysed by fumarate hydratase, class II: AArc1_1776.
- D-Glucose 1-phosphate <=> alpha-D-Glucose 6-phosphate (R00959, EC 5.4.2.2). Catalysed by phosphomannomutase / phosphoglucomutase: AArc1_0373.
- alpha-D-Glucose 6-phosphate <=> beta-D-Glucose 6-phosphate (R02739, EC 5.3.1.9). Catalysed by glucose-6-phosphate isomerase: AArc1_2947.
- 6-Phospho-D-gluconate <=> D-Ribulose 5-phosphate. 6-Phospho-D-gluconate + NADP+ <=> D-Ribulose 5-phosphate + CO2 + NADPH + H+ (R01528, EC 1.1.1.44). Catalysed by 6-phosphogluconate dehydrogenase: AArc1_0782.
- 6-Phospho-D-gluconate <=> D-Ribulose 5-phosphate. 6-Phospho-D-gluconate + NAD+ <=> D-Ribulose 5-phosphate + CO2 + NADH + H+ (R10221, EC 1.1.1.343). Catalysed by 6-phosphogluconate dehydrogenase: AArc1_0782.
- beta-D-Glucose 6-phosphate <=> D-Glucono-1,5-lactone 6-phosphate. beta-D-Glucose 6-phosphate + NAD+ <=> D-Glucono-1,5-lactone 6-phosphate + NADH + H+ (R10907, EC 1.1.1.388). Catalysed by NAD+ dependent glucose-6-phosphate dehydrogenase: AArc1_0157.
- alpha-D-Glucose 6-phosphate <=> beta-D-Fructose 6-phosphate (R02740, EC 5.3.1.9). Catalysed by glucose-6-phosphate isomerase: AArc1_2947.
- alpha-D-Glucose 6-phosphate <=> D-Fructose 6-phosphate (R13199, EC 5.3.1.9). Catalysed by glucose-6-phosphate isomerase: AArc1_2947.
- D-Glucose 1-phosphate <=> D-Glucose 6-phosphate (R08639, EC 5.4.2.2). Catalysed by phosphomannomutase / phosphoglucomutase: AArc1_0373.
- D-Glucose 6-phosphate <=> D-Glucose. ATP + D-Glucose <=> ADP + D-Glucose 6-phosphate (R00299, EC 2.7.1.2). Catalysed by glucokinase: AArc1_1899.
- D-Glucose 6-phosphate <=> D-Fructose 6-phosphate (R00771, EC 5.3.1.9). Catalysed by glucose-6-phosphate isomerase: AArc1_2947.
- 1D-myo-Inositol 3-phosphate <=> myo-Inositol. 1D-myo-Inositol 3-phosphate + H2O <=> myo-Inositol + Orthophosphate (R01187, EC 3.1.3.25). Catalysed by myo-inositol-1(or 4)-monophosphatase: AArc1_0674, AArc1_1345.
- myo-Inositol <=> 2,4,6/3,5-Pentahydroxycyclohexanone. myo-Inositol + NAD+ <=> 2,4,6/3,5-Pentahydroxycyclohexanone + NADH + H+ (R01183, EC 1.1.1.18). Catalysed by myo-inositol 2-dehydrogenase / D-chiro-inositol 1-dehydrogenase: AArc1_2368.
- L-Homoserine <=> O-Succinyl-L-homoserine. Succinyl-CoA + L-Homoserine <=> CoA + O-Succinyl-L-homoserine (R01777, EC 2.3.1.46). Catalysed by homoserine O-acetyltransferase/O-succinyltransferase: AArc1_0345.
- Succinate <=> Succinyl-CoA. ATP + Succinate + CoA <=> ADP + Orthophosphate + Succinyl-CoA (R00405, EC 6.2.1.5). Catalysed by succinyl-CoA synthetase alpha subunit: AArc1_1241; succinyl-CoA synthetase beta subunit: AArc1_1240.
- Succinate <=> Fumarate. Quinone + Succinate <=> Hydroquinone + Fumarate (R02164, EC 1.3.5.1). Catalysed by succinate dehydrogenase flavoprotein subunit: AArc1_2275, AArc1_2285, AArc1_3267; succinate dehydrogenase iron-sulfur subunit: AArc1_2276; succinate dehydrogenase cytochrome b subunit: AArc1_2278; succinate dehydrogenase membrane anchor subunit: AArc1_2277.
- L-Threonine <=> Glycine. L-Threonine <=> Glycine + Acetaldehyde (R00751, EC 4.1.2.48). Catalysed by threonine aldolase: AArc1_3486.
- L-Threonine <=> 2-Oxobutanoate. L-Threonine <=> 2-Oxobutanoate + Ammonia (R00996, EC 4.3.1.19). Catalysed by threonine dehydratase: AArc1_0493, AArc1_0757.
- beta-Citronellol <=> (R)-(+)-Citronellal. beta-Citronellol + NAD+ <=> (R)-(+)-Citronellal + NADH + H+ (R10125, EC 1.1.1.-). Catalysed by citronellol/citronellal dehydrogenase: AArc1_1550.
- Penicillin <=> 6-Aminopenicillanate. Penicillin + H2O <=> Carboxylate + 6-Aminopenicillanate (R02170, EC 3.5.1.11). Catalysed by penicillin G amidase: AArc1_2233.
- Fe-coproporphyrin III <=> Coproporphyrin III. Fe-coproporphyrin III + 2 H+ <=> Coproporphyrin III + Fe2+ (R11329, EC 4.99.1.9). Catalysed by protoporphyrin/coproporphyrin ferrochelatase: AArc1_1112.
- AMP <=> ADP. ATP + AMP <=> 2 ADP (R00127, EC 2.7.4.3). Catalysed by adenylate kinase: AArc1_1315; adenylate kinase: AArc1_1440.
- IMP <=> 1-(5'-Phosphoribosyl)-5-formamido-4-imidazolecarboxamide. IMP + H2O <=> 1-(5'-Phosphoribosyl)-5-formamido-4-imidazolecarboxamide (R01127, EC 3.5.4.10). Catalysed by IMP cyclohydrolase: AArc1_0032.
- IMP <=> Xanthosine 5'-phosphate. IMP + NAD+ + H2O <=> Xanthosine 5'-phosphate + NADH + H+ (R01130, EC 1.1.1.205). Catalysed by IMP dehydrogenase: AArc1_1528, AArc1_2324.
- Xanthosine 5'-phosphate <=> Xanthosine. Xanthosine 5'-phosphate + H2O <=> Xanthosine + Orthophosphate (R02719, EC 3.1.3.5). Catalysed by 5'/3'-nucleotidase: AArc1_1908, AArc1_2726.
- L-Asparagine <=> L-Aspartate. L-Asparagine + H2O <=> L-Aspartate + Ammonia (R00485, EC 3.5.1.1). Catalysed by L-asparaginase: AArc1_3053; L-asparaginase / beta-aspartyl-peptidase: AArc1_3092.
- L-Asparagine <=> L-Aspartate. ATP + L-Aspartate + L-Glutamine + H2O <=> AMP + Diphosphate + L-Asparagine + L-Glutamate (R00578, EC 6.3.5.4). Catalysed by asparagine synthase (glutamine-hydrolysing): AArc1_0918, AArc1_1827.
- N-Acetylornithine <=> L-Ornithine. N-Acetylornithine + H2O <=> Acetate + L-Ornithine (R00669, EC 3.5.1.16). Catalysed by acetylornithine deacetylase: AArc1_0182, AArc1_3507, AArc1_3511.
- Ethanol <=> Acetaldehyde. Ethanol + NAD+ <=> Acetaldehyde + NADH + H+ (R00754, EC 1.1.1.1). Catalysed by alcohol dehydrogenase, propanol-preferring: AArc1_0093, AArc1_0516, AArc1_3227.
- 5-Phosphoribosylamine <=> 5-Phospho-alpha-D-ribose 1-diphosphate. 5-Phosphoribosylamine + Diphosphate + L-Glutamate <=> L-Glutamine + 5-Phospho-alpha-D-ribose 1-diphosphate + H2O (R01072, EC 2.4.2.14). Catalysed by amidophosphoribosyltransferase: AArc1_0647.
- L-Leucine <=> 4-Methyl-2-oxopentanoate. L-Leucine + 2-Oxoglutarate <=> 4-Methyl-2-oxopentanoate + L-Glutamate (R01090, EC 2.6.1.42). Catalysed by branched-chain amino acid aminotransferase: AArc1_0810, AArc1_2795.
- Butanoyl-CoA <=> Crotonoyl-CoA. Butanoyl-CoA + FAD <=> FADH2 + Crotonoyl-CoA (R01175, EC 1.3.8.7). Catalysed by acyl-CoA dehydrogenase: AArc1_0970, AArc1_2265, AArc1_2291, AArc1_2392, AArc1_2983.
- beta-D-Glucose <=> beta-D-Glucose 6-phosphate. ATP + beta-D-Glucose <=> ADP + beta-D-Glucose 6-phosphate (R01600, EC 2.7.1.2). Catalysed by glucokinase: AArc1_1899.
- beta-D-Glucose <=> beta-D-Glucose 6-phosphate. beta-D-Glucose + ADP <=> beta-D-Glucose 6-phosphate + AMP (R09086, EC 2.7.1.147). Catalysed by ADP-dependent phosphofructokinase/glucokinase: AArc1_2551.
- alpha-D-Glucose <=> alpha-D-Glucose 6-phosphate. ATP + alpha-D-Glucose <=> ADP + alpha-D-Glucose 6-phosphate (R01786, EC 2.7.1.2). Catalysed by glucokinase: AArc1_1899.
- (S)-3-Hydroxybutanoyl-CoA <=> Crotonoyl-CoA. (S)-3-Hydroxybutanoyl-CoA <=> Crotonoyl-CoA + H2O (R03026, EC 4.2.1.150). Catalysed by short-chain-enoyl-CoA hydratase: AArc1_0016, AArc1_5060.
- (S)-2-Methylbutanoyl-CoA <=> 2-Methylbut-2-enoyl-CoA. (S)-2-Methylbutanoyl-CoA + Acceptor <=> 2-Methylbut-2-enoyl-CoA + Reduced acceptor (R03172, EC 1.3.8.7). Catalysed by acyl-CoA dehydrogenase: AArc1_0970, AArc1_2265, AArc1_2291, AArc1_2392, AArc1_2983.
- (S,S)-Butane-2,3-diol <=> (S)-Acetoin. (S,S)-Butane-2,3-diol + NAD+ <=> (S)-Acetoin + NADH + H+ (R03707, EC 1.1.1.76). Catalysed by meso-butanediol dehydrogenase / (S,S)-butanediol dehydrogenase / diacetyl reductase: AArc1_1071.
- 5-Phosphoribosylamine <=> 5'-Phosphoribosylglycinamide. ATP + 5-Phosphoribosylamine + Glycine <=> ADP + Orthophosphate + 5'-Phosphoribosylglycinamide (R04144, EC 6.3.4.13). Catalysed by phosphoribosylamine---glycine ligase: AArc1_1960.
- 5'-Phosphoribosylglycinamide <=> 5'-Phosphoribosyl-N-formylglycinamide. 10-Formyltetrahydrofolate + 5'-Phosphoribosylglycinamide <=> Tetrahydrofolate + 5'-Phosphoribosyl-N-formylglycinamide (R04325, EC 2.1.2.2). Catalysed by phosphoribosylglycinamide/phosphoribosylaminoimidazolecarboxamide formyltransferase: AArc1_2975.
- 5'-Phosphoribosyl-N-formylglycinamide <=> 2-(Formamido)-N1-(5'-phosphoribosyl)acetamidine. ATP + 5'-Phosphoribosyl-N-formylglycinamide + L-Glutamine + H2O <=> ADP + Orthophosphate + 2-(Formamido)-N1-(5'-phosphoribosyl)acetamidine + L-Glutamate (R04463, EC 6.3.5.3). Catalysed by phosphoribosylformylglycinamidine synthase subunit PurS: AArc1_3314; phosphoribosylformylglycinamidine synthase subunit PurQ / glutaminase: AArc1_3315; phosphoribosylformylglycinamidine synthase subunit PurL: AArc1_1829.
- 2-(Formamido)-N1-(5'-phosphoribosyl)acetamidine <=> Aminoimidazole ribotide. ATP + 2-(Formamido)-N1-(5'-phosphoribosyl)acetamidine <=> ADP + Orthophosphate + Aminoimidazole ribotide (R04208, EC 6.3.3.1). Catalysed by phosphoribosylformylglycinamidine cyclo-ligase: AArc1_1861.
- Aminoimidazole ribotide <=> 5-Carboxyamino-1-(5-phospho-D-ribosyl)imidazole. ATP + Aminoimidazole ribotide + HCO3- <=> ADP + Orthophosphate + 5-Carboxyamino-1-(5-phospho-D-ribosyl)imidazole (R07404, EC 6.3.4.18). Catalysed by 5-(carboxyamino)imidazole ribonucleotide synthase: AArc1_2582.
- 5-Carboxyamino-1-(5-phospho-D-ribosyl)imidazole <=> 1-(5-Phospho-D-ribosyl)-5-amino-4-imidazolecarboxylate (R07405, EC 5.4.99.18). Catalysed by 5-(carboxyamino)imidazole ribonucleotide mutase: AArc1_2583.
- 1-(5-Phospho-D-ribosyl)-5-amino-4-imidazolecarboxylate <=> 1-(5'-Phosphoribosyl)-5-amino-4-(N-succinocarboxamide)-imidazole. ATP + 1-(5-Phospho-D-ribosyl)-5-amino-4-imidazolecarboxylate + L-Aspartate <=> ADP + Orthophosphate + 1-(5'-Phosphoribosyl)-5-amino-4-(N-succinocarboxamide)-imidazole (R04591, EC 6.3.2.6). Catalysed by phosphoribosylaminoimidazole-succinocarboxamide synthase: AArc1_3300.
- 1-(5'-Phosphoribosyl)-5-amino-4-(N-succinocarboxamide)-imidazole <=> 1-(5'-Phosphoribosyl)-5-amino-4-imidazolecarboxamide. 1-(5'-Phosphoribosyl)-5-amino-4-(N-succinocarboxamide)-imidazole <=> Fumarate + 1-(5'-Phosphoribosyl)-5-amino-4-imidazolecarboxamide (R04559, EC 4.3.2.2). Catalysed by adenylosuccinate lyase: AArc1_2976.
- 1-(5'-Phosphoribosyl)-5-amino-4-imidazolecarboxamide <=> 1-(5'-Phosphoribosyl)-5-formamido-4-imidazolecarboxamide. 10-Formyltetrahydrofolate + 1-(5'-Phosphoribosyl)-5-amino-4-imidazolecarboxamide <=> Tetrahydrofolate + 1-(5'-Phosphoribosyl)-5-formamido-4-imidazolecarboxamide (R04560, EC 2.1.2.3). Catalysed by phosphoribosylglycinamide/phosphoribosylaminoimidazolecarboxamide formyltransferase: AArc1_2975.
- alpha-D-Glucose <=> alpha-D-Glucose 6-phosphate. alpha-D-Glucose + ADP <=> alpha-D-Glucose 6-phosphate + AMP (R09085, EC 2.7.1.147). Catalysed by ADP-dependent phosphofructokinase/glucokinase: AArc1_2551.
- meso-2,3-Butanediol <=> (R)-Acetoin. meso-2,3-Butanediol + NAD+ <=> (R)-Acetoin + NADH + H+ (R10505, EC 1.1.1.-). Catalysed by meso-butanediol dehydrogenase / (S,S)-butanediol dehydrogenase / diacetyl reductase: AArc1_1071.
- Very-long-chain acyl-CoA <=> Very-long-chain alpha-carboxyacyl-CoA. ATP + Very-long-chain acyl-CoA + HCO3- <=> ADP + Orthophosphate + Very-long-chain alpha-carboxyacyl-CoA (R13256, EC 6.4.1.-). Catalysed by acetyl-CoA/propionyl-CoA/long-chain acyl-CoA carboxylase, biotin carboxylase, biotin carboxyl carrier protein: AArc1_2311.
- UDP-glucose <=> alpha,alpha'-Trehalose 6-phosphate. UDP-glucose + alpha-D-Glucose 6-phosphate <=> UDP + alpha,alpha'-Trehalose 6-phosphate (R02737, EC 2.4.1.15). Catalysed by trehalose 6-phosphate synthase/phosphatase: AArc1_2339.
- alpha,alpha'-Trehalose 6-phosphate <=> alpha,alpha-Trehalose. alpha,alpha'-Trehalose 6-phosphate + H2O <=> alpha,alpha-Trehalose + Orthophosphate (R02778, EC 3.1.3.12). Catalysed by trehalose 6-phosphate phosphatase: AArc1_2338; trehalose 6-phosphate synthase/phosphatase: AArc1_2339.
- Prephytoene diphosphate <=> all-trans-Phytoene + Diphosphate (R07270, EC 2.5.1.32). Catalysed by 15-cis-phytoene synthase: AArc1_0836.
- Enzyme N6-(dihydrolipoyl)lysine + NAD+ <=> Enzyme N6-(lipoyl)lysine + NADH + H+ (R07618, EC 1.8.1.4). Catalysed by dihydrolipoyl dehydrogenase: AArc1_3381.

Other genes on the map
- AArc1_0547: Nitric oxide synthase, oxygenase domain [K00491; EC 1.14.14.47]
- AArc1_3500: Acetylglutamate kinase [K05828; EC 2.7.2.17, 2.7.2.19]
- AArc1_3499: Acetylglutamate semialdehyde dehydrogenase [K05829; EC 1.2.1.103, 1.2.1.106]
- AArc1_3501: Ornithine/acetylornithine aminotransferase [K05830; EC 2.6.1.118, 2.6.1.124]
- AArc1_0834: hypothetical protein [K28013; EC 4.3.1.12]

Modules complete in this genome
- Valine/isoleucine biosynthesis, pyruvate => valine / 2-oxobutanoate => isoleucine (M00019)
- Cysteine biosynthesis, serine => cysteine (M00021)
- Tryptophan biosynthesis, chorismate => tryptophan (M00023)
- C10-C20 isoprenoid biosynthesis, bacteria (M00364)
- C10-C20 isoprenoid biosynthesis, archaea (M00365)
- Histidine biosynthesis, PRPP => histidine (M00026)
- Threonine biosynthesis, aspartate => homoserine => threonine (M00018)
- Leucine biosynthesis, 2-oxoisovalerate => 2-oxoisocaproate (M00432)
- C5 isoprenoid biosynthesis, mevalonate pathway, archaea (M00849)
- Bacterioruberin biosynthesis, archaea, lycopene => bacterioruberin (M01041)

Related pathways
- Glycolysis / Gluconeogenesis; Citrate cycle (TCA cycle); Pentose phosphate pathway; Ascorbate and aldarate metabolism; Steroid biosynthesis; Ubiquinone and other terpenoid-quinone biosynthesis; Arginine biosynthesis; Purine metabolism; Alanine, aspartate and glutamate metabolism; Glycine, serine and threonine metabolism; Monobactam biosynthesis; Cysteine and methionine metabolism; Valine, leucine and isoleucine degradation; Valine, leucine and isoleucine biosynthesis; Lysine biosynthesis; Carbapenem biosynthesis; Histidine metabolism; Tryptophan metabolism; Phenylalanine, tyrosine and tryptophan biosynthesis; Novobiocin biosynthesis; Cyanoamino acid metabolism; Starch and sucrose metabolism; Streptomycin biosynthesis; Glycerophospholipid metabolism; alpha-Linolenic acid metabolism; Glyoxylate and dicarboxylate metabolism; Butanoate metabolism; Riboflavin metabolism; Pantothenate and CoA biosynthesis; Porphyrin metabolism; Terpenoid backbone biosynthesis; Carotenoid biosynthesis; Sesquiterpenoid and triterpenoid biosynthesis; Biosynthesis of various plant secondary metabolites
